stearate biosynthesis III (fungi) in an organism or community that the file does not name
Subsystem of gapseq_com (YunliEricHsieh/IMIC), a genome-scale metabolic model of an organism or community that the file does not name. It holds 53 reactions and 103 genes.
The model file names no subsystems; reactions are grouped by the subsystem or pathway that their identifiers have in BiGG, VMH, KEGG or MetaCyc, so a group may be only a fragment of its pathway.

1. Palmitoyl-CoA hydrolase (MNXR190986_c8)
   Palmitoyl-CoA-c0 + H2O-c0 => H+-c0 + Palmitate-c0 + CoA-c0  (c 8)
   Genes: HLX50_06920

2. Butyryl-[acyl-carrier protein]:malonyl-CoA C-acyltransferase(decarboxylating, oxoacyl- and enoyl-reducing) (MNXR148726_c8)
   H+-c0 + NADH-c0 + But-2-enoyl-[acyl-carrier protein]-c0 => Butyryl-ACP-c0 + NAD-c0  (c 8)
   Genes: HLX50_01035 or HLX50_03260 or HLX50_03455 or HLX50_14990 or HLX50_20295 or HLX50_22670 or HLX50_09545 or HLX50_10095 or HLX50_22520

3. butyryl-[acyl-carrier protein]:malonyl-[acyl-carrier-protein] C-acyltransferase (decarboxylating) (MNXR149053_c8)
   H+-c0 + Butyryl-ACP-c0 + Malonyl-acyl-carrierprotein--c0 => CO2-c0 + 3-Oxohexanoyl-[acp]-c0 + ACP-c0  (c 8)
   Genes: HLX50_02670

4. (3R)-3-Hydroxyhexanoyl-[acyl-carrier-protein]:NADP+ oxidoreductase (MNXR152676_c8_r)
   H+-c0 + NADPH-c0 + 3-Oxohexanoyl-[acp]-c0 => NADP-c0 + D-3-Hydroxyhexanoyl-[acp]-c0  (c 8)
   Genes: HLX50_02800 or HLX50_04975 or HLX50_07435 or HLX50_10565 or HLX50_15330 or HLX50_19340 or HLX50_21555

5. (3R)-3-Hydroxypalmitoyl-[acyl-carrier-protein]:NADP+ oxidoreductase (MNXR152666_c8)
   NADP-c0 + R-3-hydroxypalmitoyl-acyl-carrierprotein--c0 => H+-c0 + NADPH-c0 + 3-oxohexadecanoyl-acp-c0  (c 8)
   Genes: HLX50_12750 or HLX50_12775

6. Tetradecanoyl-[acyl-carrier protein]:malonyl-CoA C-acyltransferase(decarboxylating, oxoacyl- and enoyl-reducing) (MNXR149084_c8)
   H+-c0 + NADH-c0 + (2E)-Tetradecenoyl-[acp]-c0 => Myristoyl-ACP-c0 + NAD-c0  (c 8)
   Genes: HLX50_01035 or HLX50_03260 or HLX50_03455 or HLX50_14990 or HLX50_20295 or HLX50_22670 or HLX50_04290

7. Tetradecanoyl-[acyl-carrier protein]:malonyl-[acyl-carrier-protein] C-acyltransferase (decarboxylating) (MNXR149091_c8)
   H+-c0 + Myristoyl-ACP-c0 + Malonyl-acyl-carrierprotein--c0 => CO2-c0 + 3-oxohexadecanoyl-acp-c0 + ACP-c0  (c 8)
   Genes: HLX50_07335 or HLX50_19340 or HLX50_21430 or HLX50_21555

8. (3R)-3-Hydroxypalmitoyl-[acyl-carrier-protein]:NADP+ oxidoreductase (MNXR152666_c8_r)
   H+-c0 + NADPH-c0 + 3-oxohexadecanoyl-acp-c0 => NADP-c0 + R-3-hydroxypalmitoyl-acyl-carrierprotein--c0  (c 8)
   Genes: HLX50_04295

9. (3R)-3-Hydroxyhexanoyl-[acyl-carrier-protein]:NADP+ oxidoreductase (MNXR152676_c8)
   NADP-c0 + D-3-Hydroxyhexanoyl-[acp]-c0 => H+-c0 + NADPH-c0 + 3-Oxohexanoyl-[acp]-c0  (c 8)
   Genes: HLX50_02800 or HLX50_12750

10. Dodecanoyl-[acyl-carrier protein]:malonyl-CoA C-acyltransferase(decarboxylating, oxoacyl- and enoyl-reducing) (MNXR148945_c8)
   H+-c0 + NADH-c0 + (2E)-Dodecenoyl-[acp]-c0 => Dodecanoyl-ACP-c0 + NAD-c0  (c 8)
   Genes: HLX50_01035 or HLX50_03260 or HLX50_03455 or HLX50_14990 or HLX50_20295 or HLX50_22670 or HLX50_04290

11. dodecanoyl-[acyl-carrier-protein]:malonyl-[acyl-carrier-protein] C-acyltransferase (decarboxylating) (MNXR148953_c8)
   H+-c0 + Dodecanoyl-ACP-c0 + Malonyl-acyl-carrierprotein--c0 => CO2-c0 + 3-oxotetradecanoyl-acp-c0 + ACP-c0  (c 8)
   Genes: HLX50_12750

12. (3R)-3-Hydroxytetradecanoyl-[acyl-carrier-protein]:NADP+ oxidoreductase (MNXR152663_c8_r)
   H+-c0 + NADPH-c0 + 3-oxotetradecanoyl-acp-c0 => NADP-c0 + (R)-3-Hydroxytetradecanoyl-[acyl-carrier-protein]-c0  (c 8)
   Genes: HLX50_12750

13. (3R)-3-Hydroxybutanoyl-[acyl-carrier protein]:NADP+ oxidoreductase (MNXR152672_c8)
   NADP-c0 + (R)-3-Hydroxybutanoyl-[acyl-carrier protein]-c0 => H+-c0 + NADPH-c0 + Acetoacetyl-ACP-c0  (c 8)
   Genes: HLX50_00170 or HLX50_05900 or HLX50_07305

14. Octanoyl-[acyl-carrier protein]:malonyl-CoA C-acyltransferase(decarboxylating, oxoacyl- and enoyl-reducing) (MNXR149066_c8)
   H+-c0 + NADH-c0 + (2E)-Octenoyl-[acp]-c0 => Octanoyl-ACP-c0 + NAD-c0  (c 8)
   Genes: HLX50_04290

15. Octanoyl-[acyl-carrier protein]:malonyl-[acyl-carrier-protein] C-acyltransferase (decarboxylating) (MNXR149073_c8)
   H+-c0 + Octanoyl-ACP-c0 + Malonyl-acyl-carrierprotein--c0 => CO2-c0 + 3-oxodecanoyl-acp-c0 + ACP-c0  (c 8)
   Genes: HLX50_22460

16. (3R)-3-Hydroxydecanoyl-[acyl-carrier-protein]:NADP+ oxidoreductase (MNXR152656_c8)
   H+-c0 + NADPH-c0 + 3-oxodecanoyl-acp-c0 => NADP-c0 + (R)-3-Hydroxydecanoyl-[acyl-carrier protein]-c0  (c 8)
   Genes: HLX50_04960

17. (3R)-3-Hydroxydodecanoyl-[acyl-carrier-protein]:NADP+ oxidoreductase (MNXR152659_c8)
   NADP-c0 + D-3-Hydroxydodecanoyl-[acp]-c0 => H+-c0 + NADPH-c0 + 3-oxododecanoyl-acp-c0  (c 8)
   Genes: HLX50_00170 or HLX50_07305

18. Hexanoyl-[acyl-carrier protein]:malonyl-CoA C-acyltransferase(decarboxylating, oxoacyl- and enoyl-reducing) (MNXR149056_c8)
   H+-c0 + NADH-c0 + (2E)-Hexenoyl-[acp]-c0 => Hexanoyl-ACP-c0 + NAD-c0  (c 8)
   Genes: HLX50_01035 or HLX50_03260 or HLX50_03455 or HLX50_14990 or HLX50_20295 or HLX50_22670 or HLX50_04290

19. hexanoyl-[acyl-carrier protein]:malonyl-[acyl-carrier-protein] C-acyltransferase (decarboxylating) (MNXR149063_c8)
   H+-c0 + Hexanoyl-ACP-c0 + Malonyl-acyl-carrierprotein--c0 => CO2-c0 + 3-oxooctanoyl-acp-c0 + ACP-c0  (c 8)
   Genes: HLX50_02960 or HLX50_04960 or HLX50_10990

20. (3R)-3-Hydroxyoctanoyl-[acyl-carrier-protein]:NADP+ oxidoreductase (MNXR152680_c8_r)
   H+-c0 + NADPH-c0 + 3-oxooctanoyl-acp-c0 => NADP-c0 + (R)-3-Hydroxyoctanoyl-[acyl-carrier protein]-c0  (c 8)
   Genes: HLX50_12750 or HLX50_12775

21. (3R)-3-Hydroxyoctanoyl-[acyl-carrier-protein]:NADP+ oxidoreductase (MNXR152680_c8)
   NADP-c0 + (R)-3-Hydroxyoctanoyl-[acyl-carrier protein]-c0 => H+-c0 + NADPH-c0 + 3-oxooctanoyl-acp-c0  (c 8)
   Genes: HLX50_07305

22. Decanoyl-[acyl-carrier protein]:malonyl-CoA C-acyltransferase(decarboxylating, oxoacyl- and enoyl-reducing) (MNXR149075_c8)
   H+-c0 + NADH-c0 + (2E)-Decenoyl-[acp]-c0 => Decanoyl-ACP-c0 + NAD-c0  (c 8)
   Genes: HLX50_01035 or HLX50_03260 or HLX50_03455 or HLX50_14990 or HLX50_20295 or HLX50_22670 or HLX50_04290

23. Decanoyl-[acyl-carrier protein]:malonyl-[acyl-carrier-protein] C-acyltransferase (decarboxylating) (MNXR149081_c8)
   H+-c0 + Decanoyl-ACP-c0 + Malonyl-acyl-carrierprotein--c0 => CO2-c0 + 3-oxododecanoyl-acp-c0 + ACP-c0  (c 8)
   Genes: HLX50_12750 or HLX50_12775

24. (3R)-3-Hydroxydodecanoyl-[acyl-carrier-protein]:NADP+ oxidoreductase (MNXR152659_c8_r)
   H+-c0 + NADPH-c0 + 3-oxododecanoyl-acp-c0 => NADP-c0 + D-3-Hydroxydodecanoyl-[acp]-c0  (c 8)
   Genes: HLX50_02965

25. (3R)-3-Hydroxytetradecanoyl-[acyl-carrier-protein]:NADP+ oxidoreductase (MNXR152663_c8)
   NADP-c0 + (R)-3-Hydroxytetradecanoyl-[acyl-carrier-protein]-c0 => H+-c0 + NADPH-c0 + 3-oxotetradecanoyl-acp-c0  (c 8)
   Genes: HLX50_07305 or HLX50_07905 or HLX50_08245 or HLX50_10855 or HLX50_19610 or HLX50_20985 or HLX50_21260 or HLX50_22825

26. Hexadecanoyl-[acyl-carrier protein]:malonyl-CoA C-acyltransferase(decarboxylating, oxoacyl- and enoyl-reducing) (MNXR149092_c8)
   H+-c0 + NADH-c0 + (2E)-Hexadecenoyl-[acp]-c0 => hexadecanoyl-acp-c0 + NAD-c0  (c 8)
   Genes: HLX50_01035 or HLX50_03260 or HLX50_03455 or HLX50_14990 or HLX50_20295 or HLX50_22670 or HLX50_04290

27. Acyl-[acyl-carrier-protein]:malonyl-[acyl-carrier-protein] C-acyltransferase (decarboxylating) (MNXR145327_c8)
   H+-c0 + Acetyl-ACP-c0 + Malonyl-acyl-carrierprotein--c0 => CO2-c0 + Acetoacetyl-ACP-c0 + ACP-c0  (c 8)
   Genes: HLX50_12750

28. (3R)-3-Hydroxybutanoyl-[acyl-carrier protein]:NADP+ oxidoreductase (MNXR152672_c8_r)
   H+-c0 + NADPH-c0 + Acetoacetyl-ACP-c0 => NADP-c0 + (R)-3-Hydroxybutanoyl-[acyl-carrier protein]-c0  (c 8)
   Genes: HLX50_07335 or HLX50_19340 or HLX50_21430 or HLX50_21555

29. acetyl-CoA:[acyl-carrier-protein] S-acetyltransferase (MNXR152849_c8)
   Acetyl-CoA-c0 + ACP-c0 => CoA-c0 + Acetyl-ACP-c0  (c 8)
   Genes: HLX50_02960 or HLX50_10990

30. acetyl-CoA:[acyl-carrier-protein] S-acetyltransferase (MNXR152849_c8_r)
   CoA-c0 + Acetyl-ACP-c0 => Acetyl-CoA-c0 + ACP-c0  (c 8)
   Genes: HLX50_11315

31. Malonyl-CoA:[acyl-carrier-protein] S-malonyltransferase (MNXR145557_c8)
   Malonyl-CoA-c0 + ACP-c0 => CoA-c0 + Malonyl-acyl-carrierprotein--c0  (c 8)
   Genes: HLX50_00395 or HLX50_01030 or HLX50_04295 or HLX50_06750 or HLX50_06925 or HLX50_09565 or HLX50_18995 or HLX50_22855 or HLX50_21260

32. (3R)-3-Hydroxybutanoyl-[acyl-carrier-protein] hydro-lyase (MNXR152642_c8)
   (R)-3-Hydroxyoctanoyl-[acyl-carrier protein]-c0 => H2O-c0 + (2E)-Octenoyl-[acp]-c0  (c 8)
   Genes: HLX50_07335

33. decanoyl-CoA hydrolase (MNXR190980_c8)
   Decanoyl-CoA-c0 + H2O-c0 => H+-c0 + Decanoate-c0 + CoA-c0  (c 8)
   Genes: HLX50_00165

34. lauroyl-CoA hydrolase (MNXR190982_c8)
   Lauroyl-CoA-c0 + H2O-c0 => H+-c0 + ddca-c0 + CoA-c0  (c 8)
   Genes: HLX50_07305

35. myristoyl-CoA hydrolase (MNXR190984_c8)
   Myristoyl-CoA-c0 + H2O-c0 => H+-c0 + Myristic acid-c0 + CoA-c0  (c 8)
   Genes: HLX50_15205 and HLX50_21835

36. Stearoyl-CoA hydrolase (MNXR190988_c8)
   strcoa-c0 + H2O-c0 => H+-c0 + ocdca-c0 + CoA-c0  (c 8)
   Genes: HLX50_12750

37. Icosanoyl-CoA hydrolase (MNXR188754_c8)
   Icosanoyl-CoA-c0 + H2O-c0 => 2 H+-c0 + Arachidic acid-c0 + CoA-c0  (c 8)
   Genes: HLX50_02045

38. Oleoyl-CoA hydrolase (MNXR180668_c8)
   Oleoyl-CoA-c0 + H2O-c0 => H+-c0 + Oleate-c0 + CoA-c0  (c 8)
   Genes: HLX50_09770 or HLX50_23190

39. Linoleoyl-CoA hydrolase (MNXR153474_c8)
   Linoleoyl-CoA-c0 + H2O-c0 => 2 H+-c0 + Linoleate-c0 + CoA-c0  (c 8)
   Genes: HLX50_09770 or HLX50_23190

40. R08178 (MNXR153479_c8)
   alpha-Linolenoyl-CoA-c0 + H2O-c0 => 2 H+-c0 + Linolenate-c0 + CoA-c0  (c 8)
   Genes: HLX50_09390

41. R08179 (MNXR191312_c8)
   (5Z,8Z,11Z,14Z,17Z)-Icosapentaenoyl-CoA-c0 + H2O-c0 => 2 H+-c0 + CoA-c0 + Eicosapentaenoic acid-c0  (c 8)
   Genes: HLX50_11525

42. R08180 (MNXR111752_c8)
   (4Z,7Z,10Z,13Z,16Z,19Z)-Docosahexaenoyl-CoA-c0 + H2O-c0 => 2 H+-c0 + Docosahexaenoic acid-c0 + CoA-c0  (c 8)
   Genes: HLX50_21825

43. R08181 (MNXR190990_c8)
   gamma-Linolenoyl-CoA-c0 + H2O-c0 => 2 H+-c0 + Gamolenic acid-c0 + CoA-c0  (c 8)
   Genes: HLX50_15100 or HLX50_22625

44. R08182 (MNXR189199_c8)
   8,11,14-Icosatrienoyl-CoA-c0 + H2O-c0 => 2 H+-c0 + 8,11,14-Icosatrienoate-c0 + CoA-c0  (c 8)
   Genes: (HLX50_01275 and (HLX50_02025 or HLX50_02140 or HLX50_04245 or HLX50_05355 or HLX50_06070 or HLX50_08055 or HLX50_08315 or HLX50_08810 or HLX50_09540 or HLX50_09770 or HLX50_09775 or HLX50_09810 or HLX50_10420 or HLX50_10870 or HLX50_11865 or HLX50_12035 or HLX50_12590 or HLX50_12600 or HLX50_12605 or HLX50_12615 or HLX50_12620 or HLX50_12630 or HLX50_12875 or HLX50_12880 or HLX50_16200 or HLX50_18945 or HLX50_19225 or HLX50_20600 or HLX50_20680 or HLX50_20705 or HLX50_22920 or HLX50_24185 or HLX50_24845) and (HLX50_04175 or HLX50_10145 or HLX50_21100) and HLX50_04790 and HLX50_12595 and HLX50_20985) or HLX50_10275

45. R08183 (MNXR146771_c8)
   Arachidonyl-CoA-c0 + H2O-c0 => 2 H+-c0 + Arachidonate-c0 + CoA-c0  (c 8)
   Genes: (HLX50_01275 and (HLX50_02025 or HLX50_02140 or HLX50_04245 or HLX50_05355 or HLX50_06070 or HLX50_08055 or HLX50_08315 or HLX50_08810 or HLX50_09540 or HLX50_09770 or HLX50_09775 or HLX50_09810 or HLX50_10420 or HLX50_10870 or HLX50_11865 or HLX50_12035 or HLX50_12590 or HLX50_12600 or HLX50_12605 or HLX50_12615 or HLX50_12620 or HLX50_12630 or HLX50_12875 or HLX50_12880 or HLX50_16200 or HLX50_18945 or HLX50_19225 or HLX50_20600 or HLX50_20680 or HLX50_20705 or HLX50_22920 or HLX50_24185 or HLX50_24845) and (HLX50_04175 or HLX50_10145 or HLX50_21100) and HLX50_04790 and HLX50_12595 and HLX50_20985) or HLX50_10275

46. (3R)-3-Hydroxybutanoyl-[acyl-carrier-protein] hydro-lyase (MNXR152638_c8_r)
   H2O-c0 + (2E)-Hexenoyl-[acp]-c0 => D-3-Hydroxyhexanoyl-[acp]-c0  (c 8)
   Genes: HLX50_12750

47. (3R)-3-Hydroxybutanoyl-[acyl-carrier-protein] hydro-lyase (MNXR152638_c8)
   D-3-Hydroxyhexanoyl-[acp]-c0 => H2O-c0 + (2E)-Hexenoyl-[acp]-c0  (c 8)
   Genes: HLX50_01035 or HLX50_03260 or HLX50_03455 or HLX50_14990 or HLX50_20295 or HLX50_22670 or HLX50_10110

48. (3R)-3-Hydroxypalmitoyl-[acyl-carrier-protein] hydro-lyase (MNXR152628_c8_r)
   (2E)-Hexadecenoyl-[acp]-c0 + H2O-c0 => R-3-hydroxypalmitoyl-acyl-carrierprotein--c0  (c 8)
   Genes: HLX50_23170

49. (3R)-3-Hydroxypalmitoyl-[acyl-carrier-protein] hydro-lyase (MNXR152628_c8)
   R-3-hydroxypalmitoyl-acyl-carrierprotein--c0 => (2E)-Hexadecenoyl-[acp]-c0 + H2O-c0  (c 8)
   Genes: HLX50_21500

50. (3R)-3-Hydroxybutanoyl-[acyl-carrier-protein] hydro-lyase (MNXR152619_c8_r)
   H2O-c0 + (2E)-Decenoyl-[acp]-c0 => (R)-3-Hydroxydecanoyl-[acyl-carrier protein]-c0  (c 8)
   Genes: HLX50_19340

51. (3R)-3-Hydroxybutanoyl-[acyl-carrier-protein] hydro-lyase (MNXR152619_c8)
   (R)-3-Hydroxydecanoyl-[acyl-carrier protein]-c0 => H2O-c0 + (2E)-Decenoyl-[acp]-c0  (c 8)
   Genes: HLX50_04980 or HLX50_15330 or HLX50_16180

52. (3R)-3-Hydroxypalmitoyl-[acyl-carrier-protein] hydro-lyase (MNXR152626_c8_r)
   H2O-c0 + (2E)-Tetradecenoyl-[acp]-c0 => (R)-3-Hydroxytetradecanoyl-[acyl-carrier-protein]-c0  (c 8)
   Genes: HLX50_02960 or HLX50_11120

53. (3R)-3-Hydroxypalmitoyl-[acyl-carrier-protein] hydro-lyase (MNXR152626_c8)
   (R)-3-Hydroxytetradecanoyl-[acyl-carrier-protein]-c0 => H2O-c0 + (2E)-Tetradecenoyl-[acp]-c0  (c 8)
   Genes: HLX50_04960 or HLX50_04980

Genes: HLX50_06920, HLX50_01035, HLX50_03260, HLX50_03455, HLX50_14990, HLX50_20295, HLX50_22670, HLX50_09545, HLX50_10095, HLX50_22520, HLX50_04290, HLX50_10110, HLX50_21500, HLX50_04980, HLX50_15330, HLX50_16180, HLX50_07335, HLX50_04960, HLX50_12750, HLX50_12775, HLX50_02800, HLX50_00170, HLX50_05900, HLX50_07305, HLX50_07905, HLX50_08245, HLX50_10855, HLX50_19610, HLX50_20985, HLX50_21260, HLX50_22825, HLX50_22460, HLX50_19340, HLX50_21430, HLX50_21555, HLX50_02670, HLX50_02960, HLX50_10990, HLX50_00395, HLX50_01030, HLX50_04295, HLX50_06750, HLX50_06925, HLX50_09565, HLX50_18995, HLX50_22855, HLX50_00165, HLX50_15205, HLX50_21835, HLX50_02045, HLX50_09770, HLX50_23190, HLX50_09390, HLX50_11525, HLX50_21825, HLX50_15100, HLX50_22625, HLX50_01275, HLX50_02025, HLX50_02140, HLX50_04245, HLX50_05355, HLX50_06070, HLX50_08055, HLX50_08315, HLX50_08810, HLX50_09540, HLX50_09775, HLX50_09810, HLX50_10420, HLX50_10870, HLX50_11865, HLX50_12035, HLX50_12590, HLX50_12600, HLX50_12605, HLX50_12615, HLX50_12620, HLX50_12630, HLX50_12875, HLX50_12880, HLX50_16200, HLX50_18945, HLX50_19225, HLX50_20600, HLX50_20680, HLX50_20705, HLX50_22920, HLX50_24185, HLX50_24845, HLX50_04175, HLX50_10145, HLX50_21100, HLX50_04790, HLX50_12595, HLX50_10275, HLX50_23170, HLX50_11120, HLX50_04975, HLX50_07435, HLX50_10565, HLX50_02965, HLX50_11315